Propanoate metabolism in Escherichia coli MP021017 3
Subsystem of AGORA2 Escherichia coli MP021017 3, a genome-scale metabolic model of Escherichia coli MP021017 3, version 2.01. It holds 17 reactions and 35 genes.

reaction | equation | compartment | EC | gene rule | PMID
2HBO: 2-Hydroxybutyrate:NAD+ Oxidoreductase | 2-Hydroxybutyrate + NAD+ ⇌ 2-Oxobutanoate + H+ + NADH | cytosol | 1.1.1.27 | ECMP0210173_RS21390 | -
OBTFL: 2-Oxobutanoate formate lyase | 2-Oxobutanoate + CoA → Formate + Propanoyl-CoA | cytosol | 2.3.1.54 | (ECMP0210173_RS18820 or ECMP0210173_RS23450 or ECMP0210173_RS05260) or ECMP0210173_RS18820 | -
MCITS: 2-Methylcitrate Synthase | H2O + Oxaloacetate + Propanoyl-CoA → 2-methylcitrate(3-) + CoA + H+ | cytosol | 2.3.3.5 | (ECMP0210173_RS02695 or WP_001689332.1) or ECMP0210173_RS23710 | -
MCITD: 2-methylcitrate dehydratase | 2-methylcitrate(3-) → (Z)-but-2-ene-1,2,3-tricarboxylate + H2O | cytosol | 4.2.1.79 | WP_001408388.1 or ECMP0210173_RS02700 | -
MICITD: 2-methylisocitrate dehydratase | (Z)-but-2-ene-1,2,3-tricarboxylate + H2O → (2S,3R)-3-hydroxybutane-1,2,3-tricarboxylate | cytosol | 4.2.1.99 | - | -
MCITL2: methylisocitrate lyase | (2S,3R)-3-hydroxybutane-1,2,3-tricarboxylate ⇌ Pyruvate + Succinate | cytosol | 4.1.3.30 | WP_001648465.1 or ECMP0210173_RS02690 | -
MALCOAPYRCT: Malonyl CoA pyruvate carboxytransferase | Malonyl-CoA + Pyruvate ⇌ Acetyl-CoA + Oxaloacetate | cytosol | - | ECMP0210173_RS24950 or WP_000013047.1 | -
PYRCT: S 2 Methyl 3 oxopropanoyl CoA pyruvate carboxyltransferase | (S)-methylmalonyl-CoA(5-) + Pyruvate ⇌ Oxaloacetate + Propanoyl-CoA | cytosol | - | WP_000013047.1 or ECMP0210173_RS24950 | -
PPCOACAT: Propanoyl-CoA:acetyl-CoA C-acyltransferase | choloyl-CoA(4-) + Propanoyl-CoA ⇌ 3alpha,7alpha,12alpha-trihydroxy-24-oxo-5beta-cholestan-26-oyl-CoA(4-) + CoA | cytosol | - | ECMP0210173_RS02765 or WP_024197364.1 | -
PTA2: Phosphate acetyltransferase | phosphate + Propanoyl-CoA → CoA + Propanoyl phosphate | cytosol | 2.3.1.8 | WP_001665590.1 or WP_001689849.1 or ECMP0210173_RS13800 | -
PPAKr: Propionate kinase | ADP + Propanoyl phosphate ⇌ ATP + Propionate | cytosol | 2.7.2.1 | (ECMP0210173_RS18825 or WP_000095707.1 or ECMP0210173_RS13795) or ECMP0210173_RS18825 or ECMP0210173_RS18825 | -
ACCOAL: Acetate Coenzyme A Ligase (ADP-Forming) | ATP + CoA + Propionate → ADP + phosphate + Propanoyl-CoA | cytosol | 6.2.1.13 | (WP_000078239.1 or ECMP0210173_RS24025) and (ECMP0210173_RS02705 or WP_000010276.1) | -
ACS2: Acetyl Coenzyme A Synthase (Propionate) | ATP + CoA + Propionate → AMP + Propanoyl-CoA + Diphosphate | cytosol | 6.2.1.17 | ECMP0210173_RS02705 or WP_000010276.1 | -
3HPPD: 3-Hydroxypropionate Dehydrogenase | 3-hydroxypropionate + NAD+ ⇌ H+ + 3-oxopropanoate + NADH | cytosol | 1.1.1.59 | ECMP0210173_RS09350 | -
MMSAD5: 3-Oxopropanoate:NADP+ oxidoreductase (decarboxylating, CoA-acetylating) | CoA + 3-oxopropanoate + NADP+ ⇌ H+ + Malonyl-CoA + NADPH | cytosol | - | WP_000799956.1 or WP_001689853.1 or ECMP0210173_RS20425 | -
AACOAT: Acetoacetyl Coenzyme A:Acetate Coa-Transferase | Acetoacetate + ATP + CoA → Acetoacetyl-CoA + AMP + Diphosphate | cytosol | 6.2.1.16 | unknown gene and (ECMP0210173_RS18120 or ECMP0210173_RS18115 or WP_032194537.1 or ECMP0210173_RS11045) | -
MMM2r: Methylmalonyl-CoA mutase | Succinyl-CoA ⇌ (R)-methylmalonyl-CoA(5-) | cytosol | 5.4.99.2 | ECMP0210173_RS17665 or WP_001687903.1 | -